Valine, leucine and isoleucine degradation in an organism or community that the file does not name
Subsystem of JB_bin_12_pep (JianfengLiu1/Biohydrogen_GEMs_iMeta), a genome-scale metabolic model of an organism or community that the file does not name. It holds 6 reactions and 3 genes.
The model file names no subsystems; reactions are grouped by the subsystem or pathway that their identifiers have in BiGG, VMH, KEGG or MetaCyc, so a group may be only a fragment of its pathway.

reaction | equation | compartment | EC | gene rule | PMID
OIVD1r: 2-oxoisovalerate dehydrogenase (acylating; 4-methyl-2-oxopentaoate) | 4-Methyl-2-oxopentanoate + CoA + NAD+ <-> CO2 + Isovaleryl-CoA + NADH | cytosol | 1.2.1.25 | JB_bin_12_GM000985 | -
OIVD3: 2-oxoisovalerate dehydrogenase (acylating; 3-methyl-2-oxopentanoate) | (S)-3-Methyl-2-oxopentanoate + CoA + NAD+ -> 2-Methylbutanoyl-CoA + CO2 + NADH | cytosol | 1.2.1.25 | JB_bin_12_GM000985 | -
ACOADH1: 2-oxoisovalerate dehydrogenase (acylating; 3-methyl-2-oxopentanoate) | 2-Methylbutanoyl-CoA + FAD -> Trans-2-Methylbut-2-enoyl-CoA + FADH2 | cytosol | 1.3.99.3 | - | -
ECOAH9ir: 2 Methylprop 2 enoyl CoA  2 Methylbut 2 enoyl CoA | Trans-2-Methylbut-2-enoyl-CoA + H2O -> (S)-3-Hydroxy-2-methylbutyryl-CoA | cytosol | 4.2.1.17 | - | -
HACD9: 3 hydroxyacyl CoA dehydrogenase  2 Methylacetoacetyl CoA | (S)-3-Hydroxy-2-methylbutyryl-CoA + NAD+ <-> 2-Methyl-3-acetoacetyl-CoA + H+ + NADH | cytosol | 1.1.1.178, 1.1.1.35 | JB_bin_12_GM000276 | -
MACCOAT: 2-Methylacetyl-CoA thiolase | 2-Methyl-3-acetoacetyl-CoA + CoA -> Acetyl-CoA + Propanoyl-CoA | cytosol | 2.3.1.16, 2.3.1.9 | JB_bin_12_GM000406 | -

Genes: JB_bin_12_GM000276, JB_bin_12_GM000406, JB_bin_12_GM000985